One subsystem of Model Exported from COBRA Toolbox (emilpaulitz/PCM), a genome-scale metabolic model of an organism or community that the file does not name: 6 reactions and 4 genes.

1. ATP:L-aspartate 4-phosphotransferase, EC 2.7.2.4
   Adenosine 5-triphosphate + Aspartate => Adenosine 5-diphosphate + Aspartyl-4-phosphate  (chloroplast)
   Genes: ATAre_2_1G37740

2. L-Aspartate-4-semialdehyde:NADP+ oxidoreductase (phosphorylating) (reversible), EC 1.2.1.11
   NADPH + H+, proton + Aspartyl-4-phosphate => NADP+ + Orthophosphate + Aspartate 4-semialdehyde  (chloroplast)

3. L-Aspartate-4-semialdehyde:NADP+ oxidoreductase (phosphorylating), EC 1.2.1.11
   NADP+ + Orthophosphate + Aspartate 4-semialdehyde => NADPH + H+, proton + Aspartyl-4-phosphate  (chloroplast)

4. ATP:L-aspartate 4-phosphotransferase, EC 2.7.2.4
   Adenosine 5-triphosphate + Aspartate => Adenosine 5-diphosphate + Aspartyl-4-phosphate  (chloroplast)
   Genes: ATAre_2_3G11100

5. ATP:L-aspartate 4-phosphotransferase, EC 2.7.2.4
   Adenosine 5-triphosphate + Aspartate => Adenosine 5-diphosphate + Aspartyl-4-phosphate  (chloroplast)
   Genes: ATAre_2_4G27040

6. ATP:L-aspartate 4-phosphotransferase, EC 2.7.2.4
   Adenosine 5-triphosphate + Aspartate => Adenosine 5-diphosphate + Aspartyl-4-phosphate  (chloroplast)
   Genes: ATAre_2_5G21070

Genes: ATAre_2_1G37740, ATAre_2_3G11100, ATAre_2_4G27040, ATAre_2_5G21070

Subsystem: MetaCyc:L-homoserine biosynthesis